One subsystem of Path2Models BMID000000142273, a genome-scale metabolic model of Escherichia coli (strain ATCC 9637 / CCM 2024 / DSM 1116 / NCIMB 8666 / NRRL B-766 / W): 39 reactions and 70 genes.
The model assigns no subsystems; reactions are grouped by the KEGG pathway of their KEGG reaction, so a group may be only a fragment of its pathway. Arrows are two-way because the pipeline did not curate directions.

1. isocitrate hydro-lyase (cis-aconitate-forming), EC 4.2.1.3
   H2O + cis-aconitate(3-) ⇌ isocitrate(3-)  (intracellular)
   Genes: ECW_m0115 or ECW_m0826 or ECW_m1370

2. isocitrate glyoxylate-lyase (succinate-forming), EC 4.1.3.1
   isocitrate(3-) ⇌ succinate(2-) + glyoxylate  (intracellular)
   Genes: ECW_m4374

3. acetyl-CoA:glyoxylate C-acetyltransferase (thioester-hydrolysing, carboxymethyl-forming), EC 2.3.3.9, 4.1.3.2
   H2O + acetyl-CoA(4-) + glyoxylate ⇌ H(+) + CoA + (S)-malate  (intracellular)
   Genes: ECW_m3242 or ECW_m4373 or MetaCyc_GJE5_3236_MONOMER or MetaCyc_GJE5_4361_MONOMER

4. (S)-malate:NAD+ oxidoreductase, EC 1.1.1.299, 1.1.1.37, 1.1.1.38
   H(+) + NADH(2-) + oxaloacetate ⇌ NAD(+) + (S)-malate  (intracellular)
   Genes: ECW_m3503 or MetaCyc_GJE5_3494_MONOMER

5. (S)-Malate:CoA ligase (ADP-forming), EC 6.2.1.9
   CoA + ATP + (S)-malate ⇌ (S)-malyl-CoA + ADP + phosphate  (intracellular)
   Genes: MetaCyc_GJE5_781_MONOMER

6. (3S)-3-carboxy-3-hydroxypropanoyl-CoA glyoxylate-lyase (acetyl-CoA-forming), EC 4.1.3.24
   acetyl-CoA(4-) + glyoxylate ⇌ (S)-malyl-CoA  (intracellular)

7. D-Glycerate:NAD+ 2-oxidoreductase, EC 1.1.1.26, 1.1.1.29, 1.1.1.79, 1.1.1.81
   H(+) + NADH(2-) + 3-hydroxypyruvate ⇌ D-glycerate + NAD(+)  (intracellular)
   Genes: ECW_m1141

8. ATP:(R)-glycerate 3-phosphotransferase, EC 2.7.1.31
   H(+) + 3-phospho-D-glycerate + ADP ⇌ D-glycerate + ATP  (intracellular)
   Genes: ECW_m0585 or ECW_m3392 or MetaCyc_GJE5_584_MONOMER

9. D-Glycerate:NADP+ 2-oxidoreductase, EC 1.1.1.79, 1.1.1.81, 1.1.1.92
   H(+) + 3-hydroxypyruvate + NADPH ⇌ D-glycerate + NADP(+)  (intracellular)
   Genes: ECW_m1141

10. (R)-Glycerate:NAD+ oxidoreductase, EC 1.1.1.-, 1.1.1.60
   H(+) + NADH(2-) + 2-hydroxy-3-oxopropanoate ⇌ D-glycerate + NAD(+)  (intracellular)
   Genes: ECW_m0581 or ECW_m3393

11. (R)-Glycerate:NADP+ oxidoreductase, EC 1.1.1.60
   H(+) + 2-hydroxy-3-oxopropanoate + NADPH ⇌ D-glycerate + NADP(+)  (intracellular)
   Genes: ECW_m0581 or ECW_m3393 or MetaCyc_GJE5_3385_MONOMER

12. glycolate:NADP+ oxidoreductase, EC 1.1.1.26, 1.1.1.79
   H(+) + NADPH + glyoxylate ⇌ glycolate + NADP(+)  (intracellular)
   Genes: ECW_m1141 or ECW_m3244 or ECW_m3245 or ECW_m3246

13. Glycolate:oxygen 2-oxidoreductase, EC 1.1.3.-, 1.1.3.15
   hydrogen peroxide + glyoxylate ⇌ glycolate + dioxygen  (intracellular)
   Genes: ECW_m3244 or ECW_m3245 or ECW_m3246 or ECW_m1141 or MetaCyc_GJE5_3240_MONOMER

14. glycolaldehyde:NAD+ oxidoreductase, EC 1.2.1.21
   H2O + glycolaldehyde + NAD(+) ⇌ 2 H(+) + NADH(2-) + glycolate  (intracellular)
   Genes: ECW_m1544

15. 2-Phosphoglycolate phosphohydrolase, EC 3.1.3.18
   H2O + 2-phosphonatoglycolate(3-) ⇌ glycolate + phosphate  (intracellular)
   Genes: ECW_m3640 or MetaCyc_GJE5_3630_MONOMER

16. Glycolate:NAD+ oxidoreductase, EC 1.1.1.26, 1.1.1.29, 1.1.1.79
   H(+) + NADH(2-) + glyoxylate ⇌ glycolate + NAD(+)  (intracellular)
   Genes: ECW_m1141 or ECW_m3244 or ECW_m3245 or ECW_m3246

17. glycolate:acceptor 2-oxidoreductase, EC 1.1.99.14
   AH2 + glyoxylate ⇌ glycolate + an oxidized electron acceptor  (intracellular)
   Genes: ECW_m1141 or ECW_m3244 or ECW_m3245 or ECW_m3246 or MetaCyc_GJE5_3238_MONOMER or MetaCyc_GJE5_3240_MONOMER

18. Formate:NAD+ oxidoreductase, EC 1.2.1.2
   formate + NAD(+) ⇌ NADH(2-) + CO(2)  (intracellular)
   Genes: ECW_m1602 or ECW_m1603 or ECW_m1604 or ECW_m4201 or ECW_m4202 or ECW_m4203 or ECW_m4445

19. oxalyl-CoA carboxy-lyase (formyl-CoA-forming), EC 4.1.1.8
   H(+) + oxalyl-CoA(5-) ⇌ CO(2) + formyl-CoA(4-)  (intracellular)
   Genes: ECW_m2606

20. glyoxylate carboxy-lyase (dimerizing; tartronate-semialdehyde-forming), EC 4.1.1.47
   H(+) + 2 glyoxylate ⇌ CO(2) + 2-hydroxy-3-oxopropanoate  (intracellular)
   Genes: ECW_m0579 or MetaCyc_GJE5_578_MONOMER

21. hydroxypyruvate aldose-ketose-isomerase, EC 5.3.1.22
   3-hydroxypyruvate ⇌ 2-hydroxy-3-oxopropanoate  (intracellular)
   Genes: ECW_m0580 or MetaCyc_GJE5_579_MONOMER

22. glycine synthase, EC 1.4.4.2, 1.8.1.4, 2.1.2.10
   glycine + (6S)-5,6,7,8-tetrahydrofolate + NAD(+) ⇌ NADH(2-) + CO(2) + NH4(+) + (6R)-5,10-methylenetetrahydrofolate  (intracellular)
   Genes: ECW_m3157 or ECW_m3158 or MetaCyc_GJE5_3152_MONOMER

23. 5,10-Methylenetetrahydrofolate:glycine hydroxymethyltransferase, EC 2.1.2.1
   (6R)-5,10-methylenetetrahydrofolate + H2O + glycine ⇌ L-serine + (6S)-5,6,7,8-tetrahydrofolate  (intracellular)
   Genes: ECW_m2777 or ECW_m3158 or MetaCyc_GJE5_2773_MONOMER

24. L-Serine:glyoxylate aminotransferase, EC 2.6.1.45
   L-serine + glyoxylate ⇌ glycine + 3-hydroxypyruvate  (intracellular)
   Genes: ECW_m2777

25. 10-Formyltetrahydrofolate amidohydrolase, EC 3.5.1.10
   H2O + 10-formyltetrahydrofolate(2-) ⇌ H(+) + formate + (6S)-5,6,7,8-tetrahydrofolate  (intracellular)
   Genes: ECW_m1324 or MetaCyc_GJE5_1321_MONOMER

26. 1,2-Ethanediol:NAD+ oxidoreductase, EC 1.1.1.77
   H(+) + NADH(2-) + glycolaldehyde ⇌ ethylene glycol + NAD(+)  (intracellular)
   Genes: ECW_m3009

27. meso-tartrate:NAD+ oxidoreductase, EC 1.1.1.93, 1.3.1.7
   H(+) + NADH(2-) + 2-hydroxy-3-oxosuccinate(2-) ⇌ (2R,3S)-tartrate + NAD(+)  (intracellular)
   Genes: ECW_m1969

28. R06180, EC 1.1.1.93
   H(+) + NADH(2-) + 2-hydroxy-3-oxosuccinate(2-) ⇌ NAD(+) + L-tartrate  (intracellular)
   Genes: ECW_m1969

29. (R,R)-tartrate hydro-lyase (oxaloacetate-forming), EC 4.2.1.32, 4.2.1.81
   H2O + oxaloacetate ⇌ L-tartrate  (intracellular)
   Genes: ECW_m3328 or ECW_m3329 or MetaCyc_GJE5_3321_MONOMER or MetaCyc_GJE5_3322_MONOMER

30. L-Glutamate:ammonia ligase (ADP-forming), EC 6.3.1.2
   H(+) + L-glutamine zwitterion + ADP + phosphate ⇌ NH4(+) + ATP + L-glutamate  (intracellular)
   Genes: ECW_m4174 or ECW_m0558 or ECW_m1653 or MetaCyc_GJE5_4164_MONOMER

31. L-glutamate:ferredoxin oxidoreductase (transaminating), EC 1.4.7.1
   2 H(+) + 2 reduced ferredoxin + 2-oxoglutarate + L-glutamine zwitterion ⇌ 2 oxidized ferredoxin + 2 L-glutamate  (intracellular)
   Genes: MetaCyc_GJE5_3476_MONOMER

32. hydrogen-peroxide:hydrogen-peroxide oxidoreductase, EC 1.11.1.21, 1.11.1.6
   2 H2O + dioxygen ⇌ 2 hydrogen peroxide  (intracellular)
   Genes: ECW_m1901 or MetaCyc_GJE5_1898_MONOMER

33. D-Ribulose 1,5-bisphosphate oxygenase, EC 4.1.1.-, 4.1.1.39
   2 H(+) + 3-phospho-D-glycerate + 2-phosphonatoglycolate(3-) ⇌ D-ribulose 1,5-bisphosphate(4-) + dioxygen  (intracellular)
   Genes: ECW_m4132

34. 4-hydroxy-2-oxoglutarate glyoxylate-lyase (pyruvate-forming), EC 4.1.1.3, 4.1.2.14, 4.1.3.16
   pyruvate + glyoxylate ⇌ 4-hydroxy-2-oxoglutarate(2-)  (intracellular)
   Genes: ECW_m2024

35. citrate hydro-lyase (cis-aconitate-forming), EC 4.2.1.3, 4.2.1.4
   H2O + cis-aconitate(3-) ⇌ citrate  (intracellular)
   Genes: ECW_m0115 or ECW_m0826 or ECW_m1370 or MetaCyc_GJE5_1367_MONOMER

36. acetyl-CoA:oxaloacetate C-acetyltransferase (thioester-hydrolysing), EC 2.3.3.1, 2.3.3.3, 4.1.3.7
   H2O + acetyl-CoA(4-) + oxaloacetate ⇌ H(+) + CoA + citrate  (intracellular)
   Genes: ECW_m0774 or ECW_m0670 or ECW_m0671 or ECW_m0672 or MetaCyc_GJE5_410_MONOMER or MetaCyc_GJE5_773_MONOMER

37. Acetyl-CoA:acetyl-CoA C-acetyltransferase, EC 2.3.1.16, 2.3.1.9
   CoA + acetoacetyl-CoA(4-) ⇌ 2 acetyl-CoA(4-)  (intracellular)
   Genes: ECW_m3089

38. (R)-Methylmalonyl-CoA CoA-carbonylmutase, EC 5.4.99.2
   succinyl-CoA(5-) ⇌ (R)-methylmalonyl-CoA(5-)  (intracellular)
   Genes: ECW_m3172

39. (3R)-3-Hydroxybutanoyl-CoA hydro-lyase, EC 1.1.1.36, 4.2.1.55
   H2O + crotonoyl-CoA(4-) ⇌ (R)-3-hydroxybutanoyl-CoA(4-)  (intracellular)
   Genes: MetaCyc_GJE5_1524_MONOMER

Subsystem: Glyoxylate and dicarboxylate metabolism